Biosynthesis of cofactors - Campylobacter geochelonis
KEGG pathway cgeo01240
Organism: Campylobacter geochelonis (Prokaryotes > Bacteria > Campylobacterota > Campylobacter)
The steps and any description are KEGG's general ones. This genome's genes are matched to them by orthology.
Class: Pathway map

Heme biosynthesis, plants and bacteria, glutamate => heme (module M00121, complete in this genome):
1) L-Glutamate => L-Glutamyl-tRNA(Glu). tRNA(Glu) + L-Glutamate + ATP <=> L-Glutamyl-tRNA(Glu) + Diphosphate + AMP (R05578, EC 6.1.1.17). Catalysed by glutamyl-tRNA synthetase: gltX1 (CGEO_1367), gltX2 (CGEO_1811).
2) L-Glutamyl-tRNA(Glu) => (S)-4-Amino-5-oxopentanoate. L-Glutamyl-tRNA(Glu) + NADPH + H+ <=> (S)-4-Amino-5-oxopentanoate + tRNA(Glu) + NADP+ (R04109, EC 1.2.1.70). Catalysed by glutamyl-tRNA reductase: hemA (CGEO_1148).
3) (S)-4-Amino-5-oxopentanoate => 5-Aminolevulinate. 5-Aminolevulinate <=> (S)-4-Amino-5-oxopentanoate (R02272, EC 5.4.3.8). Catalysed by glutamate-1-semialdehyde 2,1-aminomutase: hemL (CGEO_1344).
4) 5-Aminolevulinate => Porphobilinogen. 2 5-Aminolevulinate <=> Porphobilinogen + 2 H2O (R00036, EC 4.2.1.24). Catalysed by porphobilinogen synthase: hemB (CGEO_0482).
5) Porphobilinogen => Hydroxymethylbilane. 4 Porphobilinogen + H2O <=> Hydroxymethylbilane + 4 Ammonia (R00084, EC 2.5.1.61). Catalysed by hydroxymethylbilane synthase: hemC (CGEO_1145).
6) Hydroxymethylbilane => Uroporphyrinogen III. Hydroxymethylbilane <=> Uroporphyrinogen III + H2O (R03165, EC 4.2.1.75). Catalysed by uroporphyrinogen-III synthase: hemD (CGEO_0570).
7) Uroporphyrinogen III => Coproporphyrinogen III. Uroporphyrinogen III <=> Coproporphyrinogen III + 4 CO2 (R03197, EC 4.1.1.37). Catalysed by uroporphyrinogen decarboxylase: hemE (CGEO_0436).
8) Coproporphyrinogen III => Protoporphyrinogen IX. Coproporphyrinogen III + 2 S-Adenosyl-L-methionine <=> Protoporphyrinogen IX + 2 CO2 + 2 L-Methionine + 2 5'-Deoxyadenosine (R06895, EC 1.3.98.3). Catalysed by oxygen-independent coproporphyrinogen III oxidase: hemN2 (CGEO_0485).
9) Protoporphyrinogen IX => Protoporphyrin. Protoporphyrinogen IX + 3 Acceptor <=> Protoporphyrin + 3 Reduced acceptor (R12605, EC 1.3.99.-). Catalysed by protoporphyrinogen IX oxidase: CGEO_0329.
10) Protoporphyrin => Heme. Protoporphyrin + Fe2+ <=> Heme + 2 H+ (R00310, EC 4.98.1.1). Catalysed by protoporphyrin/coproporphyrin ferrochelatase: hemH (CGEO_0626).

Pimeloyl-ACP biosynthesis, BioC-BioH pathway, malonyl-ACP => pimeloyl-ACP (module M00572, complete in this genome):
1) Malonyl-[acyl-carrier protein] => Malonyl-[acp] methyl ester. S-Adenosyl-L-methionine + Malonyl-[acyl-carrier protein] <=> S-Adenosyl-L-homocysteine + Malonyl-[acp] methyl ester (R09543, EC 2.1.1.197). Catalysed by malonyl-CoA O-methyltransferase: bioC (CGEO_1303).
2) Malonyl-[acp] methyl ester => 3-Ketoglutaryl-[acp] methyl ester. Malonyl-[acp] methyl ester + Malonyl-[acyl-carrier protein] <=> 3-Ketoglutaryl-[acp] methyl ester + CO2 + Acyl-carrier protein (R10115, EC 2.3.1.179, 2.3.1.41). Catalysed by 3-oxoacyl-[acyl-carrier-protein] synthase I: CGEO_1540; 3-oxoacyl-[acyl-carrier-protein] synthase II: CGEO_1537, fabF (CGEO_1633).
3) 3-Ketoglutaryl-[acp] methyl ester => 3-Hydroxyglutaryl-[acp] methyl ester. 3-Ketoglutaryl-[acp] methyl ester + NADPH + H+ <=> 3-Hydroxyglutaryl-[acp] methyl ester + NADP+ (R10116, EC 1.1.1.100). Catalysed by 3-oxoacyl-[acyl-carrier protein] reductase: CGEO_1538, fabG (CGEO_1635).
4) 3-Hydroxyglutaryl-[acp] methyl ester => Enoylglutaryl-[acp] methyl ester. 3-Hydroxyglutaryl-[acp] methyl ester <=> Enoylglutaryl-[acp] methyl ester + H2O (R10117, EC 4.2.1.59). Catalysed by 3-hydroxyacyl-[acyl-carrier-protein] dehydratase: fabZ (CGEO_0253).
5) Enoylglutaryl-[acp] methyl ester => Glutaryl-[acp] methyl ester. Enoylglutaryl-[acp] methyl ester + NADPH + H+ <=> Glutaryl-[acp] methyl ester + NADP+ (R10118, EC 1.3.1.10). Catalysed by enoyl-[acyl-carrier protein] reductase I: fabI (CGEO_1588).
6) Glutaryl-[acp] methyl ester => 3-Ketopimeloyl-[acp] methyl ester. Glutaryl-[acp] methyl ester + Malonyl-[acyl-carrier protein] <=> 3-Ketopimeloyl-[acp] methyl ester + CO2 + Acyl-carrier protein (R10119, EC 2.3.1.179, 2.3.1.41). Catalysed by 3-oxoacyl-[acyl-carrier-protein] synthase I: CGEO_1540; 3-oxoacyl-[acyl-carrier-protein] synthase II: CGEO_1537, fabF.
7) 3-Ketopimeloyl-[acp] methyl ester => 3-Hydroxypimeloyl-[acp] methyl ester. 3-Ketopimeloyl-[acp] methyl ester + NADPH + H+ <=> 3-Hydroxypimeloyl-[acp] methyl ester + NADP+ (R10120, EC 1.1.1.100). Catalysed by 3-oxoacyl-[acyl-carrier protein] reductase: CGEO_1538, fabG.
8) 3-Hydroxypimeloyl-[acp] methyl ester => Enoylpimeloyl-[acp] methyl ester. 3-Hydroxypimeloyl-[acp] methyl ester <=> Enoylpimeloyl-[acp] methyl ester + H2O (R10121, EC 4.2.1.59). Catalysed by 3-hydroxyacyl-[acyl-carrier-protein] dehydratase: fabZ.
9) Enoylpimeloyl-[acp] methyl ester => Pimeloyl-[acyl-carrier protein] methyl ester. Enoylpimeloyl-[acp] methyl ester + NADPH + H+ <=> Pimeloyl-[acyl-carrier protein] methyl ester + NADP+ (R10122, EC 1.3.1.10). Catalysed by enoyl-[acyl-carrier protein] reductase I: fabI.
10) Pimeloyl-[acyl-carrier protein] methyl ester => Pimeloyl-[acyl-carrier protein]. Pimeloyl-[acyl-carrier protein] methyl ester + H2O <=> Pimeloyl-[acyl-carrier protein] + Methanol (R09725, EC 3.1.1.85). Catalysed by pimeloyl-[acyl-carrier protein] methyl ester esterase: CGEO_1304.

Pyrimidine ribonucleotide biosynthesis, UMP => UDP/UTP,CDP/CTP (module M00052, complete in this genome):
1) UMP <=> UDP. ATP + UMP <=> ADP + UDP (R00158, EC 2.7.4.22). Catalysed by uridylate kinase: pyrH (CGEO_1405).
2) UDP <=> UTP. ATP + UDP <=> ADP + UTP (R00156, EC 2.7.4.6). Catalysed by nucleoside-diphosphate kinase: ndk (CGEO_0308).
3) UTP => CTP. ATP + UTP + Ammonia <=> ADP + Orthophosphate + CTP (R00571, EC 6.3.4.2). Catalysed by CTP synthase: pyrG (CGEO_0073). Alternatively: ATP + UTP + L-Glutamine + H2O <=> ADP + Orthophosphate + CTP + L-Glutamate (R00573, EC 6.3.4.2). Catalysed by CTP synthase: pyrG.
4) CTP <=> CDP. ATP + CDP <=> ADP + CTP (R00570, EC 2.7.4.6). Catalysed by nucleoside-diphosphate kinase: ndk.

Pantothenate biosynthesis, valine/L-aspartate => pantothenate (module M00119, complete in this genome):
1) L-Valine <=> 3-Methyl-2-oxobutanoic acid. L-Valine + 2-Oxoglutarate <=> 3-Methyl-2-oxobutanoic acid + L-Glutamate (R01214, EC 2.6.1.42). Catalysed by branched-chain amino acid aminotransferase: ilvE (CGEO_0247).
2) 3-Methyl-2-oxobutanoic acid => 2-Dehydropantoate. 5,10-Methylenetetrahydrofolate + 3-Methyl-2-oxobutanoic acid + H2O <=> Tetrahydrofolate + 2-Dehydropantoate (R01226, EC 2.1.2.11). Catalysed by 3-methyl-2-oxobutanoate hydroxymethyltransferase: panB (CGEO_1289).
3) 2-Dehydropantoate => (R)-Pantoate. (R)-Pantoate + NADP+ <=> 2-Dehydropantoate + NADPH + H+ (R02472, EC 1.1.1.169). Catalysed by 2-dehydropantoate 2-reductase: panE (CGEO_1273).
4) New starting compound: L-Aspartate => beta-Alanine. L-Aspartate <=> beta-Alanine + CO2 (R00489, EC 4.1.1.11). Catalysed by aspartate 1-decarboxylase: panD (CGEO_1915).
5) (R)-Pantoate + beta-Alanine => Pantothenate. ATP + (R)-Pantoate + beta-Alanine <=> AMP + Diphosphate + Pantothenate (R02473, EC 6.3.2.1). Catalysed by pantoate--beta-alanine ligase: panC (CGEO_1615).

Coenzyme A biosynthesis, pantothenate => CoA (module M00120, complete in this genome):
1) Pantothenate => D-4'-Phosphopantothenate. ATP + Pantothenate <=> ADP + D-4'-Phosphopantothenate (R03018, EC 2.7.1.33). Catalysed by type III pantothenate kinase: coaX (CGEO_1599).
2) D-4'-Phosphopantothenate => (R)-4'-Phosphopantothenoyl-L-cysteine. CTP + D-4'-Phosphopantothenate + L-Cysteine <=> CMP + Diphosphate + (R)-4'-Phosphopantothenoyl-L-cysteine (R04231, EC 6.3.2.5). Catalysed by phosphopantothenoylcysteine decarboxylase / phosphopantothenate---cysteine ligase: dfp (CGEO_0861).
3) (R)-4'-Phosphopantothenoyl-L-cysteine => Pantetheine 4'-phosphate. (R)-4'-Phosphopantothenoyl-L-cysteine <=> Pantetheine 4'-phosphate + CO2 (R03269, EC 4.1.1.36). Catalysed by phosphopantothenoylcysteine decarboxylase / phosphopantothenate---cysteine ligase: dfp.
4) Pantetheine 4'-phosphate => Dephospho-CoA. ATP + Pantetheine 4'-phosphate <=> Diphosphate + Dephospho-CoA (R03035, EC 2.7.7.3). Catalysed by pantetheine-phosphate adenylyltransferase: coaD (CGEO_0989).
5) Dephospho-CoA => CoA. ATP + Dephospho-CoA <=> ADP + CoA (R00130, EC 2.7.1.24). Catalysed by dephospho-CoA kinase: coaE (CGEO_0128).

Molybdenum cofactor biosynthesis, GTP => molybdenum cofactor (module M00880, complete in this genome):
1) GTP => (8S)-3',8-Cyclo-7,8-dihydroguanosine 5'-triphosphate. GTP + S-Adenosyl-L-methionine + Reduced acceptor <=> (8S)-3',8-Cyclo-7,8-dihydroguanosine 5'-triphosphate + 5'-Deoxyadenosine + L-Methionine + Acceptor (R09394, EC 4.1.99.22). Catalysed by GTP 3',8-cyclase: moaA (CGEO_0223).
2) (8S)-3',8-Cyclo-7,8-dihydroguanosine 5'-triphosphate => Precursor Z. (8S)-3',8-Cyclo-7,8-dihydroguanosine 5'-triphosphate + H2O <=> Precursor Z + Diphosphate (R11372, EC 4.6.1.17). Catalysed by cyclic pyranopterin monophosphate synthase: moaC (CGEO_1887).
3) Precursor Z => Molybdopterin. Precursor Z + 2 Thiocarboxy-[sulfur-carrier protein] <=> Molybdopterin + 2 Sulfur-carrier protein (R09395, EC 2.8.1.12). Catalysed by molybdopterin synthase catalytic subunit: moaE (CGEO_1765).
4) Molybdopterin => Adenylated molybdopterin. ATP + Molybdopterin <=> Diphosphate + Adenylated molybdopterin (R09726, EC 2.7.7.75). Catalysed by molybdopterin adenylyltransferase: mogA (CGEO_0885).
5) Adenylated molybdopterin => Molybdoenzyme molybdenum cofactor. Adenylated molybdopterin + Molybdate <=> Molybdoenzyme molybdenum cofactor + AMP + H2O (R09735, EC 2.10.1.1). Catalysed by molybdopterin molybdotransferase: moeA1 (CGEO_0986), moeA2 (CGEO_1766).

Menaquinone biosynthesis, modified futalosine pathway (module M00931, complete in this genome):
1) Chorismate => 3-[(1-Carboxyvinyl)oxy]benzoate. Chorismate <=> 3-[(1-Carboxyvinyl)oxy]benzoate + H2O (R10666, EC 4.2.1.151). Catalysed by chorismate dehydratase: mqnA2 (CGEO_1806).
2) 3-[(1-Carboxyvinyl)oxy]benzoate => 6-Amino-6-deoxyfutalosine. S-Adenosyl-L-methionine + 3-[(1-Carboxyvinyl)oxy]benzoate + H2O <=> 6-Amino-6-deoxyfutalosine + L-Methionine + HCO3- (R10667, EC 2.5.1.120). Catalysed by aminodeoxyfutalosine synthase: CGEO_1102.
3) 6-Amino-6-deoxyfutalosine => Dehypoxanthine futalosine. 6-Amino-6-deoxyfutalosine + H2O <=> Dehypoxanthine futalosine + Adenine (R10668, EC 3.2.2.30). Catalysed by adenosylhomocysteine/aminodeoxyfutalosine nucleosidase: pfs (CGEO_0376).
4) Dehypoxanthine futalosine => Cyclic dehypoxanthine futalosine. Dehypoxanthine futalosine + S-Adenosyl-L-methionine <=> Cyclic dehypoxanthine futalosine + 5'-Deoxyadenosine + L-Methionine (R08588, EC 1.21.98.1). Catalysed by cyclic dehypoxanthinyl futalosine synthase: mqnC (CGEO_1329).
5) Cyclic dehypoxanthine futalosine => 1,4-Dihydroxy-6-naphthoate. Cyclic dehypoxanthine futalosine <=> 1,4-Dihydroxy-6-naphthoate + Glycerone (R08589, EC 4.1.99.29). Catalysed by 5,8-dihydroxy-2-naphthoate synthase: mqnD (CGEO_1862).

Adenine ribonucleotide biosynthesis, IMP => ADP,ATP (module M00049, complete in this genome):
1) IMP => N6-(1,2-Dicarboxyethyl)-AMP. GTP + IMP + L-Aspartate <=> GDP + Orthophosphate + N6-(1,2-Dicarboxyethyl)-AMP (R01135, EC 6.3.4.4). Catalysed by adenylosuccinate synthase: purA (CGEO_1716).
2) N6-(1,2-Dicarboxyethyl)-AMP => AMP. N6-(1,2-Dicarboxyethyl)-AMP <=> Fumarate + AMP (R01083, EC 4.3.2.2). Catalysed by adenylosuccinate lyase: purB (CGEO_0104).
3) AMP => ADP. ATP + AMP <=> 2 ADP (R00127, EC 2.7.4.3). Catalysed by adenylate kinase: adk (CGEO_1393).
4) ADP => ATP. ATP + NDP <=> ADP + Nucleoside triphosphate (R00331, EC 2.7.4.6). Catalysed by nucleoside-diphosphate kinase: ndk.

Riboflavin biosynthesis, plants and bacteria, GTP => riboflavin/FMN/FAD (module M00125, partly present):
1) GTP => 2,5-Diamino-6-(5-phospho-D-ribosylamino)pyrimidin-4(3H)-one. GTP + 4 H2O <=> Formate + 2,5-Diamino-6-(5-phospho-D-ribosylamino)pyrimidin-4(3H)-one + 2 Orthophosphate (R00425, EC 3.5.4.25). Catalysed by GTP cyclohydrolase II: ribA (CGEO_0481); 3,4-dihydroxy 2-butanone 4-phosphate synthase / GTP cyclohydrolase II: ribAB (CGEO_1128).
2) 2,5-Diamino-6-(5-phospho-D-ribosylamino)pyrimidin-4(3H)-one => 5-Amino-6-(5'-phosphoribosylamino)uracil. 2,5-Diamino-6-(5-phospho-D-ribosylamino)pyrimidin-4(3H)-one + H2O <=> 5-Amino-6-(5'-phosphoribosylamino)uracil + Ammonia (R03459, EC 3.5.4.26). Catalysed by diaminohydroxyphosphoribosylaminopyrimidine deaminase / 5-amino-6-(5-phosphoribosylamino)uracil reductase: ribD (CGEO_0400).
3) 5-Amino-6-(5'-phosphoribosylamino)uracil => 5-Amino-6-(5'-phospho-D-ribitylamino)uracil. 5-Amino-6-(5'-phospho-D-ribitylamino)uracil + NADP+ <=> 5-Amino-6-(5'-phosphoribosylamino)uracil + NADPH + H+ (R03458, EC 1.1.1.193). Catalysed by diaminohydroxyphosphoribosylaminopyrimidine deaminase / 5-amino-6-(5-phosphoribosylamino)uracil reductase: ribD.
4) 5-Amino-6-(5'-phospho-D-ribitylamino)uracil => 5-Amino-6-(1-D-ribitylamino)uracil. Reaction R07280. No gene is listed for this step.
5) New starting compound: D-Ribulose 5-phosphate => L-3,4-Dihydroxybutan-2-one 4-phosphate. D-Ribulose 5-phosphate <=> L-3,4-Dihydroxybutan-2-one 4-phosphate + Formate (R07281, EC 4.1.99.12). Catalysed by 3,4-dihydroxy 2-butanone 4-phosphate synthase / GTP cyclohydrolase II: ribAB.
6) 5-Amino-6-(1-D-ribitylamino)uracil + L-3,4-Dihydroxybutan-2-one 4-phosphate => 6,7-Dimethyl-8-(D-ribityl)lumazine. 5-Amino-6-(1-D-ribitylamino)uracil + L-3,4-Dihydroxybutan-2-one 4-phosphate <=> 6,7-Dimethyl-8-(D-ribityl)lumazine + 2 H2O + Orthophosphate (R04457, EC 2.5.1.78). Catalysed by 6,7-dimethyl-8-ribityllumazine synthase: ribH (CGEO_1547).
7) 6,7-Dimethyl-8-(D-ribityl)lumazine => Riboflavin. 2 6,7-Dimethyl-8-(D-ribityl)lumazine <=> Riboflavin + 5-Amino-6-(1-D-ribitylamino)uracil (R00066, EC 2.5.1.9). Catalysed by riboflavin synthase: ribE (CGEO_0462).
8) Riboflavin => FMN. ATP + Riboflavin <=> ADP + FMN (R00549, EC 2.7.1.26). Catalysed by riboflavin kinase / FMN adenylyltransferase: ribF (CGEO_0712).
9) FMN => FAD. ATP + FMN <=> Diphosphate + FAD (R00161, EC 2.7.7.2). Catalysed by riboflavin kinase / FMN adenylyltransferase: ribF.

Thiamine biosynthesis, prokaryotes, AIR (+ DXP/tyrosine) => TMP/TPP (module M00127, partly present):
1) Sulfur-carrier protein => Adenylyl-[sulfur-carrier protein]. Sulfur-carrier protein + ATP <=> Adenylyl-[sulfur-carrier protein] + Diphosphate (R07459, EC 2.7.7.73). Catalysed by sulfur carrier protein ThiS adenylyltransferase: thiF (CGEO_1455).
2) Adenylyl-[sulfur-carrier protein] => Thiocarboxy-[sulfur-carrier protein]. Reaction R07461. No gene is listed for this step.
3) New starting compound: L-Tyrosine => Iminoglycine. L-Tyrosine + S-Adenosyl-L-methionine + Reduced acceptor <=> Iminoglycine + 4-Cresol + 5'-Deoxyadenosine + L-Methionine + Acceptor (R10246, EC 4.1.99.19). Catalysed by 2-iminoacetate synthase: thiH (CGEO_1453).
4) 1-Deoxy-D-xylulose 5-phosphate + Iminoglycine + Thiocarboxy-[sulfur-carrier protein] => 2-[(2R,5Z)-2-Carboxy-4-methylthiazol-5(2H)-ylidene]ethyl phosphate. 1-Deoxy-D-xylulose 5-phosphate + Iminoglycine + Thiocarboxy-[sulfur-carrier protein] <=> 2-[(2R,5Z)-2-Carboxy-4-methylthiazol-5(2H)-ylidene]ethyl phosphate + Sulfur-carrier protein + 2 H2O (R10247, EC 2.8.1.10). Catalysed by thiazole synthase: thiG (CGEO_1454).
5) 2-[(2R,5Z)-2-Carboxy-4-methylthiazol-5(2H)-ylidene]ethyl phosphate => 2-(2-Carboxy-4-methylthiazol-5-yl)ethyl phosphate. Reaction R09977. No gene is listed for this step.
6) New starting compound: Aminoimidazole ribotide => 4-Amino-2-methyl-5-(phosphooxymethyl)pyrimidine. Aminoimidazole ribotide + S-Adenosyl-L-methionine <=> 4-Amino-2-methyl-5-(phosphooxymethyl)pyrimidine + 5'-Deoxyadenosine + L-Methionine + Formate + CO (R03472, EC 4.1.99.17). Catalysed by phosphomethylpyrimidine synthase: thiC (CGEO_1777).
7) 4-Amino-2-methyl-5-(phosphooxymethyl)pyrimidine => 4-Amino-5-hydroxymethyl-2-methylpyrimidine diphosphate. ATP + 4-Amino-2-methyl-5-(phosphooxymethyl)pyrimidine <=> ADP + 4-Amino-5-hydroxymethyl-2-methylpyrimidine diphosphate (R04509, EC 2.7.4.7). Catalysed by hydroxymethylpyrimidine/phosphomethylpyrimidine kinase: CGEO_1302, thiD (CGEO_1858).
8) 4-Amino-5-hydroxymethyl-2-methylpyrimidine diphosphate + 2-(2-Carboxy-4-methylthiazol-5-yl)ethyl phosphate => Thiamin monophosphate. 4-Amino-5-hydroxymethyl-2-methylpyrimidine diphosphate + 2-(2-Carboxy-4-methylthiazol-5-yl)ethyl phosphate <=> Thiamin monophosphate + Diphosphate + CO2 (R10712, EC 2.5.1.3). Catalysed by thiamine-phosphate pyrophosphorylase: CGEO_1452, thiE (CGEO_1494).
9) Thiamin monophosphate => Thiamin diphosphate. ATP + Thiamin monophosphate <=> ADP + Thiamin diphosphate (R00617, EC 2.7.4.16). Catalysed by thiamine-monophosphate kinase: thiL (CGEO_0379).

De novo pyrimidine biosynthesis, glutamine (+ PRPP) => UMP (module M00051, partly present):
1) L-Glutamine => Carbamoyl phosphate. 2 ATP + L-Glutamine + HCO3- + H2O <=> 2 ADP + Orthophosphate + L-Glutamate + Carbamoyl phosphate (R00575, EC 6.3.5.5). Catalysed by carbamoyl-phosphate synthase large subunit: carB (CGEO_0258); carbamoyl-phosphate synthase small subunit: carA (CGEO_1714).
2) Carbamoyl phosphate => N-Carbamoyl-L-aspartate. Carbamoyl phosphate + L-Aspartate <=> Orthophosphate + N-Carbamoyl-L-aspartate (R01397, EC 2.1.3.2). Catalysed by aspartate carbamoyltransferase catalytic subunit: pyrB (CGEO_0447).
3) N-Carbamoyl-L-aspartate => (S)-Dihydroorotate. (S)-Dihydroorotate + H2O <=> N-Carbamoyl-L-aspartate (R01993, EC 3.5.2.3). Catalysed by dihydroorotase: pyrC2 (CGEO_0448).
4) (S)-Dihydroorotate => Orotate. (S)-Dihydroorotate + Quinone <=> Orotate + Hydroquinone (R01868, EC 1.3.5.2). Catalysed by dihydroorotate dehydrogenase: pyrD (CGEO_1017).
5) Orotate + 5-Phospho-alpha-D-ribose 1-diphosphate => Orotidine 5'-phosphate. Orotidine 5'-phosphate + Diphosphate <=> Orotate + 5-Phospho-alpha-D-ribose 1-diphosphate (R01870, EC 2.4.2.10). Catalysed by orotate phosphoribosyltransferase: pyrE (CGEO_0019).
6) Orotidine 5'-phosphate => UMP. Orotidine 5'-phosphate <=> UMP + CO2 (R00965, EC 4.1.1.23). Catalysed by orotidine-5'-phosphate decarboxylase: pyrF (CGEO_1545).

Biotin biosynthesis, pimeloyl-ACP/CoA => biotin (module M00123, partly present):
1) Pimeloyl-[acyl-carrier protein] => 8-Amino-7-oxononanoate. Pimeloyl-[acyl-carrier protein] + L-Alanine <=> 8-Amino-7-oxononanoate + Acyl-carrier protein + CO2 (R10124, EC 2.3.1.47). Catalysed by 8-amino-7-oxononanoate synthase: bioF (CGEO_1305).
2) New starting compound: Pimeloyl-CoA => 8-Amino-7-oxononanoate. Pimeloyl-CoA + L-Alanine <=> 8-Amino-7-oxononanoate + CoA + CO2 (R03210, EC 2.3.1.47). Catalysed by 8-amino-7-oxononanoate synthase: bioF.
3) 8-Amino-7-oxononanoate => 7,8-Diaminononanoate. S-Adenosyl-L-methionine + 8-Amino-7-oxononanoate <=> S-Adenosyl-4-methylthio-2-oxobutanoate + 7,8-Diaminononanoate (R03231, EC 2.6.1.62). Catalysed by adenosylmethionine---8-amino-7-oxononanoate aminotransferase: bioAD (CGEO_0378).
4) 7,8-Diaminononanoate => Dethiobiotin. Reaction R03182. No gene is listed for this step.
5) Dethiobiotin => Biotin. Dethiobiotin + Sulfur donor + 2 S-Adenosyl-L-methionine + 2 e- + 2 H+ <=> Biotin + 2 L-Methionine + 2 5'-Deoxyadenosine (R01078, EC 2.8.1.6). Catalysed by biotin synthase: bioB (CGEO_0106).

C1-unit interconversion, prokaryotes (module M00140, partly present):
1) Tetrahydrofolate => 5,10-Methylenetetrahydrofolate. 5,10-Methylenetetrahydrofolate + Glycine + H2O <=> Tetrahydrofolate + L-Serine (R00945, EC 2.1.2.1). Catalysed by glycine hydroxymethyltransferase: glyA (CGEO_1608).
2) 5,10-Methylenetetrahydrofolate <=> 5,10-Methenyltetrahydrofolate. 5,10-Methylenetetrahydrofolate + NADP+ <=> 5,10-Methenyltetrahydrofolate + NADPH (R01220, EC 1.5.1.5). Catalysed by methylenetetrahydrofolate dehydrogenase (NADP+) / methenyltetrahydrofolate cyclohydrolase: folD (CGEO_1346).
3) 5,10-Methenyltetrahydrofolate <=> 10-Formyltetrahydrofolate. 5,10-Methenyltetrahydrofolate + H2O <=> 10-Formyltetrahydrofolate + H+ (R01655, EC 3.5.4.9). Catalysed by methylenetetrahydrofolate dehydrogenase (NADP+) / methenyltetrahydrofolate cyclohydrolase: folD.
4) 10-Formyltetrahydrofolate => Tetrahydrofolate. Reaction R00943. No gene is listed for this step.

Further reactions:
- Uroporphyrinogen III => Precorrin 2. 2 S-Adenosyl-L-methionine + Uroporphyrinogen III <=> 2 S-Adenosyl-L-homocysteine + Precorrin 2 (R03194, EC 2.1.1.107). Catalysed by uroporphyrin-III C-methyltransferase: CGEO_1906.
- Demethylmenaquinol => Menaquinol. Demethylmenaquinol + S-Adenosyl-L-methionine <=> Menaquinol + S-Adenosyl-L-homocysteine (R09736, EC 2.1.1.163). Catalysed by demethylmenaquinone methyltransferase / 2-methoxy-6-polyprenyl-1,4-benzoquinol methylase: ubiE (CGEO_0299).
- 4-Hydroxybenzoate + all-trans-Polyprenyl diphosphate => 4-Hydroxy-3-polyprenylbenzoate. all-trans-Polyprenyl diphosphate + 4-Hydroxybenzoate <=> 4-Hydroxy-3-polyprenylbenzoate + Diphosphate (R05000, EC 2.5.1.39). Catalysed by 4-hydroxybenzoate polyprenyltransferase: ubiA (CGEO_0221).
- 4-Hydroxy-3-polyprenylbenzoate => 2-Polyprenylphenol. 2-Polyprenylphenol + CO2 <=> 4-Hydroxy-3-polyprenylbenzoate (R04985, EC 4.1.1.98). Catalysed by 4-hydroxy-3-polyprenylbenzoate decarboxylase: menA (CGEO_1143); flavin prenyltransferase: ubiX (CGEO_0988).
- 2-Methoxy-6-all-trans-polyprenyl-1,4-benzoquinol => 5-Methoxy-2-methyl-3-(all-trans-polyprenyl)benzene-1,4-diol. S-Adenosyl-L-methionine + 2-Methoxy-6-all-trans-polyprenyl-1,4-benzoquinol <=> S-Adenosyl-L-homocysteine + 5-Methoxy-2-methyl-3-(all-trans-polyprenyl)benzene-1,4-diol (R09737, EC 2.1.1.201). Catalysed by demethylmenaquinone methyltransferase / 2-methoxy-6-polyprenyl-1,4-benzoquinol methylase: ubiE.
- Coproporphyrin III => Fe-coproporphyrin III. Fe-coproporphyrin III + 2 H+ <=> Coproporphyrin III + Fe2+ (R11329, EC 4.99.1.9). Catalysed by protoporphyrin/coproporphyrin ferrochelatase: hemH.
- Nicotinate D-ribonucleotide => Deamino-NAD+. ATP + Nicotinate D-ribonucleotide <=> Diphosphate + Deamino-NAD+ (R03005, EC 2.7.7.18). Catalysed by nicotinate-nucleotide adenylyltransferase: nadD_rsfS (CGEO_1594).
- Deamino-NAD+ => NAD+. ATP + Deamino-NAD+ + Ammonia <=> AMP + Diphosphate + NAD+ (R00189, EC 6.3.1.5). Catalysed by NAD+ synthase: nadE (CGEO_0752).
- 7,8-Dihydroneopterin => 6-(Hydroxymethyl)-7,8-dihydropterin. 7,8-Dihydroneopterin <=> Glycolaldehyde + 6-(Hydroxymethyl)-7,8-dihydropterin (R03504, EC 4.1.2.25). Catalysed by 7,8-dihydroneopterin aldolase/epimerase/oxygenase: folB (CGEO_0314).
- 6-(Hydroxymethyl)-7,8-dihydropterin => Dihydropteroate. 6-(Hydroxymethyl)-7,8-dihydropterin + 4-Aminobenzoate <=> Dihydropteroate + H2O (R03066, EC 2.5.1.15). Catalysed by dihydropteroate synthase: folP (CGEO_0708).
- 6-Hydroxymethyl-7,8-dihydropterin diphosphate => Dihydropteroate. 6-Hydroxymethyl-7,8-dihydropterin diphosphate + 4-Aminobenzoate <=> Diphosphate + Dihydropteroate (R03067, EC 2.5.1.15). Catalysed by dihydropteroate synthase: folP.
- Dihydropteroate => Dihydrofolate. ATP + Dihydropteroate + L-Glutamate <=> ADP + Orthophosphate + Dihydrofolate (R02237, EC 6.3.2.12, 6.3.2.17). Catalysed by dihydrofolate synthase / folylpolyglutamate synthase: folC (CGEO_0664).
- D-Glucose 1-phosphate => UDP-glucose. UTP + D-Glucose 1-phosphate <=> Diphosphate + UDP-glucose (R00289, EC 2.7.7.9). Catalysed by UTP--glucose-1-phosphate uridylyltransferase: galU (CGEO_1435).
- 2-Oxo-3-hydroxy-4-phosphobutanoate <=> O-Phospho-4-hydroxy-L-threonine. O-Phospho-4-hydroxy-L-threonine + 2-Oxoglutarate <=> 2-Oxo-3-hydroxy-4-phosphobutanoate + L-Glutamate (R05085, EC 2.6.1.52). Catalysed by phosphoserine aminotransferase: serC (CGEO_0301).
- 6-Amino-6-deoxyfutalosine => Futalosine. 6-Amino-6-deoxyfutalosine + H2O <=> Futalosine + Ammonia (R10695, EC 3.5.4.40). Catalysed by aminodeoxyfutalosine deaminase: CGEO_0403.
- D-Ribose 5-phosphate + D-Glyceraldehyde 3-phosphate + L-Glutamine => Pyridoxal phosphate. D-Ribose 5-phosphate + D-Glyceraldehyde 3-phosphate + L-Glutamine <=> Pyridoxal phosphate + L-Glutamate + 3 H2O + Orthophosphate (R10089, EC 4.3.3.6). Catalysed by pyridoxal 5'-phosphate synthase pdxS subunit: pdxS (CGEO_1789).
- Chorismate => 4-Amino-4-deoxychorismate. Chorismate + L-Glutamine <=> 4-Amino-4-deoxychorismate + L-Glutamate (R01716, EC 2.6.1.85). Catalysed by para-aminobenzoate synthetase component I: pabB (CGEO_1509).
- 4-Amino-4-deoxychorismate => 4-Aminobenzoate. 4-Amino-4-deoxychorismate <=> 4-Aminobenzoate + Pyruvate (R05553, EC 4.1.3.38). Catalysed by 4-amino-4-deoxychorismate lyase: CGEO_1510.
- GTP => 7,8-Dihydroneopterin 3'-triphosphate. GTP + H2O <=> 7,8-Dihydroneopterin 3'-triphosphate + Formate (R00424, EC 3.5.4.16). Catalysed by GTP cyclohydrolase IA: folE (CGEO_0176); GTP cyclohydrolase I: CGEO_0603.
- 7,8-Dihydroneopterin 3'-triphosphate => 6-Pyruvoyltetrahydropterin. 7,8-Dihydroneopterin 3'-triphosphate <=> 6-Pyruvoyltetrahydropterin + Triphosphate (R04286, EC 4.2.3.12). Catalysed by 6-pyruvoyltetrahydropterin/6-carboxytetrahydropterin synthase: queD (CGEO_0225).
- 4-Methyl-5-(2-phosphooxyethyl)thiazole + 4-Amino-5-hydroxymethyl-2-methylpyrimidine diphosphate => Thiamin monophosphate. 4-Amino-5-hydroxymethyl-2-methylpyrimidine diphosphate + 4-Methyl-5-(2-phosphooxyethyl)thiazole <=> Diphosphate + Thiamin monophosphate (R03223, EC 2.5.1.3). Catalysed by thiamine-phosphate pyrophosphorylase: CGEO_1452, thiE.
- NAD+ => NADP+. ATP + NAD+ <=> ADP + NADP+ (R00104, EC 2.7.1.23). Catalysed by NAD+ kinase: ppnK (CGEO_1391).
- Tetrahydrofolate <=> THF-L-glutamate. ATP + Tetrahydrofolate + L-Glutamate <=> ADP + Orthophosphate + THF-L-glutamate (R00942, EC 6.3.2.17). Catalysed by dihydrofolate synthase / folylpolyglutamate synthase: folC.
- Thiamine => 5-(2-Hydroxyethyl)-4-methylthiazole + 4-Amino-5-hydroxymethyl-2-methylpyrimidine. Thiamine + H2O <=> 4-Amino-5-hydroxymethyl-2-methylpyrimidine + 5-(2-Hydroxyethyl)-4-methylthiazole + H+ (R02133, EC 3.5.99.2). Catalysed by thiaminase (transcriptional activator TenA): CGEO_0542.
- 4-Amino-5-hydroxymethyl-2-methylpyrimidine => 4-Amino-2-methyl-5-(phosphooxymethyl)pyrimidine. ATP + 4-Amino-5-hydroxymethyl-2-methylpyrimidine <=> ADP + 4-Amino-2-methyl-5-(phosphooxymethyl)pyrimidine (R03471, EC 2.7.1.49). Catalysed by hydroxymethylpyrimidine/phosphomethylpyrimidine kinase: CGEO_1302, thiD.
- 5-(2-Hydroxyethyl)-4-methylthiazole => 4-Methyl-5-(2-phosphooxyethyl)thiazole. ATP + 5-(2-Hydroxyethyl)-4-methylthiazole <=> ADP + 4-Methyl-5-(2-phosphooxyethyl)thiazole (R04448, EC 2.7.1.50). Catalysed by hydroxyethylthiazole kinase: thiM (CGEO_1724).
- L-Methionine => S-Adenosyl-L-methionine. Orthophosphate + Diphosphate + S-Adenosyl-L-methionine <=> ATP + L-Methionine + H2O (R00177, EC 2.5.1.6). Catalysed by S-adenosylmethionine synthetase: metK (CGEO_0654).
- Nicotinate => Nicotinate D-ribonucleotide. Nicotinate D-ribonucleotide + Diphosphate + ADP + Orthophosphate <=> Nicotinate + 5-Phospho-alpha-D-ribose 1-diphosphate + ATP + H2O + H+ (R01724, EC 6.3.4.21). Catalysed by nicotinate phosphoribosyltransferase: pncBI (CGEO_1809).
- L-Cysteine => [Enzyme]-S-sulfanylcysteine. [Enzyme]-cysteine + L-Cysteine <=> [Enzyme]-S-sulfanylcysteine + L-Alanine (R07460, EC 2.8.1.7). Catalysed by cysteine desulfurase: iscS (CGEO_0175).
- THF-polyglutamate <=> THF-polyglutamate. ATP + THF-polyglutamate(n) + L-Glutamate <=> ADP + Orthophosphate + THF-polyglutamate(n+1) (R04241, EC 6.3.2.17). Catalysed by dihydrofolate synthase / folylpolyglutamate synthase: folC.

Other genes on the map:
- folK (CGEO_0406): 6-hydroxymethyl-7,8-dihydropterin pyrophosphokinase [K00950; EC 2.7.6.3]

Modules complete in this genome:
- Adenine ribonucleotide biosynthesis, IMP => ADP,ATP (M00049)
- Pyrimidine ribonucleotide biosynthesis, UMP => UDP/UTP,CDP/CTP (M00052)
- Pantothenate biosynthesis, valine/L-aspartate => pantothenate (M00119)
- Coenzyme A biosynthesis, pantothenate => CoA (M00120)
- Heme biosynthesis, plants and bacteria, glutamate => heme (M00121)
- Pimeloyl-ACP biosynthesis, BioC-BioH pathway, malonyl-ACP => pimeloyl-ACP (M00572)
- Molybdenum cofactor biosynthesis, GTP => molybdenum cofactor (M00880)
- Menaquinone biosynthesis, modified futalosine pathway (M00931)
